phospholipid biosynthesis (CL(18:1(9Z)/16:1(9Z)/18:1(9Z)/14:0)) (PW001620)

Organism: Escherichia coli K-12 MG1655
Source: ECMDB

Proteins:
1-acyl-sn-glycerol-3-phosphate acyltransferase (plsC, b3018, P26647); Acyl carrier protein (acpP, b1094, P0A6A8); CDP-diacylglycerol--glycerol-3-phosphate 3-phosphatidyltransferase (pgsA, b1912, P0ABF8); CDP-diacylglycerol--serine O-phosphatidyltransferase (pssA, b2585, P23830); Cardiolipin synthase C (clsC, b1046, P75919); Glycerol-3-phosphate acyltransferase (plsB, b4041, P0A7A7); Glycerol-3-phosphate dehydrogenase [NAD(P)+] (gpsA, b3608, P0A6S7); Phosphatidate cytidylyltransferase (cdsA, b0175, P0ABG1); Phosphatidylglycerophosphatase A (pgpA, b0418, P18200); Phosphatidylglycerophosphatase B (pgpB, b1278, P0A924); Phosphatidylserine decarboxylase proenzyme (psd, b4160, P0A8K1)

Metabolites:
CDP-DG(19:1(9Z)/18:1(9Z)); CL(18:1(9Z)/16:1(9Z)/18:1(9Z)/14:0); Carbon dioxide; Coenzyme A; Cytidine monophosphate; Cytidine triphosphate; DG(19:1(9Z)/18:1(9Z)/0:0); Dihydroxyacetone phosphate; Ethanolamine; Glycerol 3-phosphate; Hydrogen ion; L-Serine; LPA(18:1(9Z)/0:0); NADP; NADPH; Octadecenoyl-CoA (N-C18:1CoA); PE(18:1(9Z)/14:0); PG(18:1(9Z)/16:1(9Z)); PGP(18:1(9Z)/16:1(9Z)); PGP(18:1(9Z)/18:1(9Z)); PS(18:1(9Z)/14:0); PS(19:iso/18:1(9Z)); Phosphate; Pyrophosphate; Stearoyl-CoA; Water

Reactions of these enzymes among the pathway's metabolites:
1. Dihydroxyacetone phosphate + Hydrogen Ion + NADPH => NADP + Glycerol 3-phosphate; enzyme: Glycerol-3-phosphate dehydrogenase [NAD(P)+] (gpsA)
2. DG(19:1(9Z)/18:1(9Z)/0:0) + Hydrogen Ion + Cytidine triphosphate => Pyrophosphate + CDP-DG(19:1(9Z)/18:1(9Z)); enzyme: Phosphatidate cytidylyltransferase (cdsA)
3. CDP-DG(19:1(9Z)/18:1(9Z)) + Glycerol 3-phosphate => Hydrogen Ion + Cytidine monophosphate + PGP(18:1(9Z)/18:1(9Z)); enzyme: CDP-diacylglycerol--glycerol-3-phosphate 3-phosphatidyltransferase (pgsA)
4. 2 PGP(18:1(9Z)/16:1(9Z)) + Water => 2 PG(18:1(9Z)/16:1(9Z)) + Phosphate; enzyme: Phosphatidylglycerophosphatase A (pgpA), Phosphatidylglycerophosphatase B (pgpB)
5. PS(18:1(9Z)/14:0) + Hydrogen Ion => PE(18:1(9Z)/14:0) + Carbon dioxide; enzyme: Phosphatidylserine decarboxylase proenzyme (psd)
6. PE(18:1(9Z)/14:0) + PG(18:1(9Z)/16:1(9Z)) => Ethanolamine + CL(18:1(9Z)/16:1(9Z)/18:1(9Z)/14:0); enzyme: Cardiolipin synthase C (clsC)